Benzoate degradation in Mesorhizobium sp. (strain BNC1)
Subsystem of Path2Models BMID000000140288, a genome-scale metabolic model of Mesorhizobium sp. (strain BNC1). It holds 16 reactions and 57 genes.
The model assigns no subsystems; reactions are grouped by the KEGG pathway of their KEGG reaction, so a group may be only a fragment of its pathway. Arrows are two-way because the pipeline did not curate directions.

- H2O + crotonoyl-CoA(4-) <-> (S)-3-hydroxybutanoyl-CoA(4-) in the intracellular. (S)-3-Hydroxybutanoyl-CoA hydro-lyase (EC 4.2.1.-, 4.2.1.116, 4.2.1.17, 4.2.1.55), encoded by Meso_0021 or Meso_1524 or Meso_3752 or Meso_4101 or MetaCyc_GI09_4546_MONOMER or MetaCyc_GI09_488_MONOMER or MetaCyc_GI09_1972_MONOMER or MetaCyc_GI09_3344_MONOMER or MetaCyc_GI09_3703_MONOMER. KEGG R03026.
- H(+) + acetoacetyl-CoA(4-) + NADPH <-> (S)-3-hydroxybutanoyl-CoA(4-) + NADP(+) in the intracellular. (S)-3-Hydroxybutanoyl-CoA:NADP+ oxidoreductase (EC 1.1.1.157, 1.1.1.35), encoded by Meso_2946 or Meso_2948 or Meso_3035 or Meso_0021 or Meso_1524 or Meso_3751. KEGG R01976.
- H2O + 3,4-dihydroxybenzoate + NADP(+) <-> H(+) + 4-hydroxybenzoate + dioxygen + NADPH in the intracellular. 4-hydroxybenzoate,NADPH:oxygen oxidoreductase (3-hydroxylating) (EC 1.14.13.2, 1.14.13.33), encoded by Meso_2573 or MetaCyc_GI09_2618_MONOMER. KEGG R01298.
- H2O + 3,4-dihydroxybenzoate + NAD(+) <-> H(+) + NADH(2-) + 4-hydroxybenzoate + dioxygen in the intracellular. 4-hydroxybenzoate,NADH:oxygen oxidoreductase (3-hydroxylating) (EC 1.14.13.33), encoded by Meso_2573. KEGG R01296.
- H2O + 4-hydroxybenzoyl-CoA(4-) <-> H(+) + CoA + 4-hydroxybenzoate in the intracellular. 4-Hydroxybenzoyl-CoA hydrolase (EC 3.1.2.23), encoded by MetaCyc_GI09_3232_MONOMER. KEGG R01301.
- H(+) + NADH(2-) + acetyl-CoA(4-) <-> CoA + acetaldehyde + NAD(+) in the intracellular. acetaldehyde:NAD+ oxidoreductase (CoA-acetylating) (EC 1.2.1.10), encoded by MetaCyc_GI09_318_MONOMER or MetaCyc_GI09_812_MONOMER or MetaCyc_GI09_833_MONOMER or MetaCyc_GI09_852_MONOMER or MetaCyc_GI09_1900_MONOMER or MetaCyc_GI09_1992_MONOMER or MetaCyc_GI09_2532_MONOMER or MetaCyc_GI09_2697_MONOMER or MetaCyc_GI09_2973_MONOMER or MetaCyc_GI09_3364_MONOMER or MetaCyc_GI09_3651_MONOMER or MetaCyc_GI09_3690_MONOMER or MetaCyc_GI09_3829_MONOMER or MetaCyc_GI09_4040_MONOMER. KEGG R00228.
- 2-Hydroxymuconate semialdehyde + H2O + NAD(+) <-> H(+) + NADH(2-) + (3E)-2-oxohex-3-enedioate in the intracellular. 2-Hydroxymuconate semialdehyde:NAD+ 6-oxidoreductase (EC 1.2.1.-, 1.2.1.32, 1.2.1.85), encoded by MetaCyc_GI09_2545_MONOMER. KEGG R02762.
- H2O + 2,3-dihydroxybenzenesulfonate + dioxygen <-> 2 H(+) + (3E)-2-oxohex-3-enedioate + HSO(3)(-) in the intracellular. 2,3-dihydroxybenzenesulfonate 2,3-dioxygenase (EC 1.13.11.2), encoded by Meso_2506. KEGG R07795.
- H(+) + (3E)-2-oxohex-3-enedioate <-> CO(2) + 2-Hydroxy-2,4-pentadienoate in the intracellular. 4-Oxalocrotonate carboxy-lyase (EC 4.1.1.77), encoded by MetaCyc_GI09_2542_MONOMER. KEGG R02602.
- H(+) + 2-(carboxylatomethyl)-5-oxo-2,5-dihydro-2-furoate(2-) <-> CO(2) + 5-oxo-4,5-dihydro-2-furylacetate in the intracellular. 4-Carboxymuconolactone carboxy-lyase (EC 4.1.1.44), encoded by Meso_0805 or Meso_2049 or Meso_2527 or Meso_2960 or Meso_3910 or MetaCyc_GI09_813_MONOMER or MetaCyc_GI09_2084_MONOMER or MetaCyc_GI09_2565_MONOMER or MetaCyc_GI09_3008_MONOMER or MetaCyc_GI09_3823_MONOMER. KEGG R03470.
- H2O + 5-oxo-4,5-dihydro-2-furylacetate <-> H(+) + 3-oxoadipate in the intracellular. 4-carboxymethylbut-3-en-4-olide enol-lactonohydrolase (EC 3.1.1.24), encoded by Meso_0446 or MetaCyc_GI09_452_MONOMER. KEGG R02991.
- 2 H(+) + 3-carboxy-cis,cis-muconate(3-) <-> 3,4-dihydroxybenzoate + dioxygen in the intracellular. Protocatechuate:oxygen 3,4-oxidoreductase (decyclizing) (EC 1.13.11.3), encoded by Meso_2050 or Meso_2051 or MetaCyc_GI09_2085_MONOMER or MetaCyc_GI09_2086_MONOMER. KEGG R01631.
- H(+) + 2-Hydroxymuconate semialdehyde <-> H(+) + catechol + dioxygen in the intracellular. Catechol:oxygen 2,3-oxidoreductase (decyclizing) (EC 1.13.11.2), encoded by Meso_2506. KEGG R00816.
- CoA + acetoacetyl-CoA(4-) <-> 2 acetyl-CoA(4-) in the intracellular. Acetyl-CoA:acetyl-CoA C-acetyltransferase (EC 2.3.1.16, 2.3.1.9), encoded by Meso_0022 or Meso_1523 or Meso_3374 or Meso_3505. KEGG R00238.
- CoA + 3-oxoadipyl-CoA(5-) <-> acetyl-CoA(4-) + succinyl-CoA(5-) in the intracellular. Succinyl-CoA:acetyl-CoA C-acyltransferase (EC 2.3.1.-, 2.3.1.16, 2.3.1.174), encoded by Meso_2825. KEGG R00829.
- H(+) + 3-carboxy-cis,cis-muconate(3-) <-> 2-(carboxylatomethyl)-5-oxo-2,5-dihydro-2-furoate(2-) in the intracellular. 2-Carboxy-2,5-dihydro-5-oxofuran-2-acetate lyase (decyclizing) (EC 5.5.1.2), encoded by Meso_2052 or Meso_3622 or MetaCyc_GI09_2087_MONOMER. KEGG R03307.